Pantothenate and CoA biosynthesis in Calditerrivibrio nitroreducens (strain DSM 19672 / NBRC 101217 / Yu37-1)
Subsystem of Path2Models BMID000000140866, a genome-scale metabolic model of Calditerrivibrio nitroreducens (strain DSM 19672 / NBRC 101217 / Yu37-1). It holds 20 reactions and 29 genes.
The model assigns no subsystems; reactions are grouped by the KEGG pathway of their KEGG reaction, so a group may be only a fragment of its pathway. Arrows are two-way because the pipeline did not curate directions.

1. pyruvate:pyruvate acetaldehydetransferase (decarboxylating) (MNXR392_i), EC 2.2.1.6, 4.1.3.18
   H(+) + 2 pyruvate <=> CO(2) + 2-acetyllactate  (intracellular)
   Genes: Calni_0831 or Calni_0832 or MetaCyc_GHD1_848_MONOMER or MetaCyc_GHD1_849_MONOMER
   KEGG R00006, R00226

2. 2,3-Dihydroxy-3-methylbutanoate:NADP+ oxidoreductase (isomerizing) (MNXR3145_i), EC 1.1.1.86
   H(+) + 2-acetyllactate + NADPH <=> NADP(+) + 2,3-dihydroxy-3-methylbutanoate  (intracellular)
   Genes: Calni_0830 or MetaCyc_GHD1_847_MONOMER
   KEGG R03051, R04439

3. 2,3-Dihydroxy-3-methylbutanoate hydro-lyase (MNXR1535_i), EC 4.2.1.9
   2,3-dihydroxy-3-methylbutanoate <=> H2O + 3-methyl-2-oxobutanoate  (intracellular)
   Genes: Calni_0758 or MetaCyc_GHD1_771_MONOMER
   KEGG R01209, R04441

4. L-Valine:2-oxoglutarate aminotransferase (MNXR32586_i), EC 2.6.1.42, 2.6.1.6
   3-methyl-2-oxobutanoate + L-glutamate <=> L-valine zwitterion + 2-oxoglutarate  (intracellular)
   Genes: Calni_0961 or MetaCyc_GHD1_979_MONOMER
   KEGG R01214

5. 5,10-Methylenetetrahydrofolate:3-methyl-2-oxobutanoate hydroxymethyltransferase (MNXR3626_i), EC 2.1.2.11
   (6R)-5,10-methylenetetrahydrofolate + H2O + 3-methyl-2-oxobutanoate <=> (6S)-5,6,7,8-tetrahydrofolate + 2-dehydropantoate  (intracellular)
   Genes: Calni_1118 or MetaCyc_GHD1_1139_MONOMER
   KEGG R01226

6. (R)-Pantoate:NADP+ 2-oxidoreductase (MNXR1788_i), EC 1.1.1.169
   H(+) + NADPH + 2-dehydropantoate <=> NADP(+) + (R)-pantoate  (intracellular)
   Genes: Calni_0607 or MetaCyc_GHD1_204_MONOMER or MetaCyc_GHD1_620_MONOMER
   KEGG R02472

7. (R)-Pantoate:beta-alanine ligase (AMP-forming) (MNXR4088_i), EC 6.3.2.1
   H(+) + diphosphate(3-) + AMP + (R)-pantothenate <=> beta-alanine zwitterion + ATP + (R)-pantoate  (intracellular)
   Genes: Calni_1117 or MetaCyc_GHD1_1138_MONOMER
   KEGG R02473

8. L-aspartate 1-carboxy-lyase (beta-alanine-forming) (MNXR855_i), EC 4.1.1.11, 4.1.1.15
   H(+) + L-aspartate(1-) <=> CO(2) + beta-alanine zwitterion  (intracellular)
   Genes: Calni_1116 or MetaCyc_GHD1_1137_MONOMER
   KEGG R00489

9. Pantothenate amidohydrolase (MNXR6078_i), EC 3.5.1.22
   H2O + (R)-pantothenate <=> beta-alanine zwitterion + (R)-pantoate  (intracellular)
   Genes: Calni_1117
   KEGG R02474

10. N-[(R)-4'-Phosphopantothenoyl]-L-cysteine carboxy-lyase (MNXR4382_i), EC 4.1.1.36
   H(+) + N-[(R)-4-phosphonatopantothenoyl]-L-cysteinate <=> CO(2) + D-pantetheine 4'-phosphate  (intracellular)
   Genes: Calni_1014 or MetaCyc_GHD1_1033_MONOMER
   KEGG R03269

11. ATP:pantothenate 4'-phosphotransferase (MNXR5843_i), EC 2.7.1.33, 2.7.1.34
   H(+) + D-pantetheine 4'-phosphate + ADP <=> pantetheine + ATP  (intracellular)
   Genes: Calni_1675
   KEGG R02971

12. ATP:pantetheine-4'-phosphate adenylyltransferase (MNXR4514_i), EC 2.7.7.3
   H(+) + ATP + D-pantetheine 4'-phosphate <=> diphosphate(3-) + 3'-dephospho-CoA(2-)  (intracellular)
   Genes: Calni_0650 or MetaCyc_GHD1_663_MONOMER
   KEGG R03035

13. ATP:dephospho-CoA 3'-phosphotransferase (MNXR1772_i), EC 2.7.1.24
   H(+) + CoA + ADP <=> ATP + 3'-dephospho-CoA(2-)  (intracellular)
   Genes: Calni_0043 or MetaCyc_GHD1_43_MONOMER
   KEGG R00130

14. Dephospho-CoA nucleotidohydrolase (MNXR1773_i), EC 3.6.1.9
   H2O + 3'-dephospho-CoA(2-) <=> 2 H(+) + AMP + D-pantetheine 4'-phosphate  (intracellular)
   Genes: Calni_0650
   KEGG R03036

15. [Acyl-carrier-protein] 4'-pantetheine-phosphohydrolase (MNXR35616_i), EC 3.1.4.14
   H2O + holo-[acyl-carrier protein] <=> apo-[acyl-carrier protein] + D-pantetheine 4'-phosphate  (intracellular)
   KEGG R01623

16. CoA:apo-[acyl-carrier-protein] pantetheinephosphotransferase (MNXR35618_i), EC 2.7.8.-, 2.7.8.7
   CoA + apo-[acyl-carrier protein] <=> adenosine 3',5'-bisphosphate + holo-[acyl-carrier protein]  (intracellular)
   Genes: Calni_1439 or MetaCyc_GHD1_1473_MONOMER
   KEGG R01625

17. (R)-4'-Phosphopantothenate:L-cysteine ligase (MNXR4401_i), EC 6.3.2.5
   H(+) + diphosphate(3-) + AMP + N-[(R)-4-phosphonatopantothenoyl]-L-cysteinate <=> ATP + (R)-4'-phosphopantothenate + L-cysteine zwitterion  (intracellular)
   Genes: Calni_1014
   KEGG R04230

18. (R)-4'-Phosphopantothenate:L-cysteine ligase (MNXR4400_i), EC 6.3.2.5
   (R)-4'-phosphopantothenate + L-cysteine zwitterion + CTP(3-) <=> H(+) + diphosphate(3-) + CMP + N-[(R)-4-phosphonatopantothenoyl]-L-cysteinate  (intracellular)
   Genes: Calni_1014 or MetaCyc_GHD1_1033_MONOMER
   KEGG R04231

19. ATP:pantothenate 4'-phosphotransferase (MNXR15661_i), EC 2.7.1.33
   H(+) + N-[(R)-4-phosphonatopantothenoyl]-L-cysteinate + ADP <=> ATP + N-[(R)-pantothenoyl]-L-cysteinate  (intracellular)
   Genes: Calni_1675
   KEGG R04391

20. ATP:pantothenate 4'-phosphotransferase (MNXR4362_i), EC 2.7.1.33
   H(+) + (R)-4'-phosphopantothenate + ADP <=> ATP + (R)-pantothenate  (intracellular)
   Genes: Calni_1675 or MetaCyc_GHD1_1714_MONOMER
   KEGG R03018

Genes: Calni_0961, MetaCyc_GHD1_979_MONOMER, Calni_0758, MetaCyc_GHD1_771_MONOMER, Calni_0831, Calni_0832, MetaCyc_GHD1_848_MONOMER, MetaCyc_GHD1_849_MONOMER, Calni_1117, MetaCyc_GHD1_1138_MONOMER, Calni_1116, MetaCyc_GHD1_1137_MONOMER, Calni_0043, MetaCyc_GHD1_43_MONOMER, Calni_1439, MetaCyc_GHD1_1473_MONOMER, Calni_1675, Calni_1014, MetaCyc_GHD1_1033_MONOMER, MetaCyc_GHD1_1714_MONOMER, Calni_0607, MetaCyc_GHD1_204_MONOMER, MetaCyc_GHD1_620_MONOMER, Calni_1118, MetaCyc_GHD1_1139_MONOMER, Calni_0830, MetaCyc_GHD1_847_MONOMER, Calni_0650, MetaCyc_GHD1_663_MONOMER